One subsystem of GCA_000018045.1 (dienerlab/2026_strain_course), a genome-scale metabolic model of an organism or community that the file does not name: 3 reactions and 1 gene.

1. Quinate:pyrroloquinoline-quinone 3-oxidoreductase, EC 1.1.5.8
   Pyrroloquinoline-quinone + Quinate => 5-Dehydroquinate + PQQH2  (cytosol)
   Genes: CP000822_1_2699
   KEGG R01873; MetaNetX MNXR103395

2. Shikimate:pyrroloquinoline-quinone 3-oxidoreductase, EC 1.1.5.8
   Pyrroloquinoline-quinone + Shikimate => PQQH2 + 3-Dehydroshikimate  (cytosol)
   Genes: CP000822_1_2699
   KEGG R02415; MetaNetX MNXR107490

3. quinate:quinone 3-oxidoreductase, EC 1.1.5.8
   Quinate + C15602 => 5-Dehydroquinate + Reduced quinone  (cytosol)
   Genes: CP000822_1_2699

Subsystem: shikimate degradation I